AGORA2 Cutibacterium acnes HL037PA1: Terpenoid backbone biosynthesis
Organism: Cutibacterium acnes HL037PA1
18 reactions and 16 genes.

1. 1-deoxy-D-xylulose 5-phosphate synthase (DXPS), EC 4.1.3.37
   Glyceraldehyde 3-phosphate + H+ + Pyruvate -> CO2 + 1-deoxy-D-xylulose 5-phosphate  (cytosol)
   Genes: 765122.3.2033.peg

2. 1-deoxy-D-xylulose reductoisomerase, reversible (DXPRIr), EC 1.1.1.267
   1-deoxy-D-xylulose 5-phosphate + H+ + NADPH <-> 2-C-methyl-D-erythritol 4-phosphate + NADP+  (cytosol)
   Genes: HMPREF9620_RS04575 or WP_002518367.1

3. 2-C-methyl-D-erythritol 4-phosphate cytidylyltransferase (MEPCT), EC 2.7.7.60
   2-C-methyl-D-erythritol 4-phosphate + CTP + H+ -> 4-(cytidine 5-diphospho)-2-C-methyl-D-erythritol + Diphosphate  (cytosol)
   Genes: WP_002544231.1 or HMPREF9620_RS08970

4. 4-(cytidine 5-diphospho)-2-C-methyl-D-erythritol kinase (CDPMEK), EC 2.7.1.148
   4-(cytidine 5-diphospho)-2-C-methyl-D-erythritol + ATP -> 2-phospho-4-(cytidine 5-diphospho)-2-C-methyl-D-erythritol + ADP + H+  (cytosol)
   Genes: HMPREF9620_RS09810

5. 2-C-methyl-D-erythritol 2,4-cyclodiphosphate synthase (MECDPS), EC 4.6.1.12
   2-phospho-4-(cytidine 5-diphospho)-2-C-methyl-D-erythritol -> 2-C-methyl-D-erythritol 2,4-cyclodiphosphate + CMP  (cytosol)
   Genes: WP_002518734.1 or HMPREF9620_RS08975

6. 2C-methyl-D-erythritol 2,4 cyclodiphosphate dehydratase (MECDPDH2), EC 1.17.7.1
   2-C-methyl-D-erythritol 2,4-cyclodiphosphate + NADH -> 1-hydroxy-2-methyl-2-(E)-butenyl 4-diphosphate + H2O + NAD+  (cytosol)
   Genes: HMPREF9620_RS04555

7. 1-hydroxy-2-methyl-2-(E)-butenyl 4-diphosphate reductase (dmpp) (DMPPS), EC 1.17.1.2
   1-hydroxy-2-methyl-2-(E)-butenyl 4-diphosphate + H+ + NADH -> Dimethylallyl diphosphate + H2O + NAD+  (cytosol)
   Genes: WP_002515204.1 or HMPREF9620_RS03945

8. 4-hydroxy-3-methylbut-2-enyl diphosphate reductase (NADP), reversible (DMPPS2r), EC 1.17.1.2
   1-hydroxy-2-methyl-2-(E)-butenyl 4-diphosphate + H+ + NADPH <-> Dimethylallyl diphosphate + H2O + NADP+  (cytosol)
   Genes: WP_002515204.1 or HMPREF9620_RS03945

9. dimethylallyl-diphosphate:leachianone-G 2-dimethylallyltransferase (LCNGDMAT)
   Dimethylallyl diphosphate + Leachianone G <-> Diphosphate + Sophoraflavanone G  (cytosol)
   Genes: HMPREF9620_RS01880

10. dimethylallyl-diphosphate:naringenin 8-dimethylallyltransferase (NGNDMAT)
   Dimethylallyl diphosphate + Naringenin <-> Flavaprenin + Diphosphate  (cytosol)
   Genes: WP_002515366.1 or HMPREF9620_RS10295

11. 1-hydroxy-2-methyl-2-(E)-butenyl 4-diphosphate reductase (ipdp) (IPDPS), EC 1.17.1.2
   1-hydroxy-2-methyl-2-(E)-butenyl 4-diphosphate + H+ + NADH -> H2O + Isopentenyl diphosphate + NAD+  (cytosol)
   Genes: WP_002515204.1 or HMPREF9620_RS03945

12. geranylgeranyltranstransferase (GGTT), EC 2.5.1.81
   2-trans,6-trans,10-trans-geranylgeranyl diphosphate(3-) + Isopentenyl diphosphate -> all-trans-Pentaprenyl diphosphate + Diphosphate  (cytosol)
   Genes: HMPREF9620_RS10425

13. trans-pentaprenyltranstransferase (PPTT), EC 2.5.1.90
   Isopentenyl diphosphate + all-trans-Pentaprenyl diphosphate -> all-trans-Hexaprenyl diphosphate + Diphosphate  (cytosol)
   Genes: HMPREF9620_RS10425

14. trans-hexaprenyltranstransferase (HEXTT), EC 2.5.1.30
   all-trans-Hexaprenyl diphosphate + Isopentenyl diphosphate -> all-trans-Heptaprenyl diphosphate + Diphosphate  (cytosol)
   Genes: HMPREF9620_RS10425

15. all-trans-Heptaprenyltransferase (HETT), EC 2.5.1.90
   all-trans-Heptaprenyl diphosphate + Isopentenyl diphosphate -> all-trans-Octaprenyl diphosphate + Diphosphate  (cytosol)
   Genes: HMPREF9620_RS10425

16. All-trans-Octaprenyltransferase (OCTT)
   Isopentenyl diphosphate + all-trans-Octaprenyl diphosphate -> all-trans-Nonaprenyl diphosphate; solanesyl diphosphate + Diphosphate  (cytosol)
   Genes: HMPREF9620_RS10425

17. isopentenyl-diphosphateNAD(P)+ oxidoreductase (IPDPS2), EC 1.17.1.2
   1-hydroxy-2-methyl-2-(E)-butenyl 4-diphosphate + H+ + NADPH -> H2O + Isopentenyl diphosphate + NADP+  (cytosol)
   Genes: WP_002515204.1 or HMPREF9620_RS03945

18. S-prenyl-L-cysteine:oxygen oxidoreductase (PCYSOR)
   H2O + O2 + Prenyl-L-cysteine -> L-cysteine + Hydrogen peroxide + Prenal  (cytosol)
   Genes: WP_002518120.1